Path2Models BMID000000141441: genome-scale metabolic model of Lactobacillus plantarum (strain ST-III)
Generated automatically from KEGG and MetaCyc with the SuBliMinaL Toolbox for the Path2Models project (PMID 24180668). The file also holds 768 placeholder transport steps without genes, one for each metabolite, which are not listed.

The model has 721 reactions, 1479 metabolites and 524 genes. Metabolites by compartment: intracellular 724, extracellular 722, biomass 33.
The model assigns no subsystems; reactions are grouped by the KEGG pathway of their KEGG reaction, so a group may be only a fragment of its pathway. Arrows are two-way because the pipeline did not curate directions.

Subsystems (reactions, genes):
- Purine metabolism: 65, 59
- Pyrimidine metabolism: 57, 45
- Fatty acid biosynthesis: 47, 20
- Glycolysis / Gluconeogenesis: 41, 53
- Amino sugar and nucleotide sugar metabolism: 32, 40
- Pyruvate metabolism: 29, 45
- Cysteine and methionine metabolism: 28, 27
- Galactose metabolism: 27, 26
- Phenylalanine, tyrosine and tryptophan biosynthesis: 26, 18
- Aminoacyl-tRNA biosynthesis: 25, 28
- Alanine, aspartate and glutamate metabolism: 24, 26
- Pentose phosphate pathway: 23, 21
- Starch and sucrose metabolism: 22, 27
- Arginine and proline metabolism: 21, 14
- One carbon pool by folate: 20, 12
- Fructose and mannose metabolism: 19, 29
- Folate biosynthesis: 19, 8
- Glycine, serine and threonine metabolism: 18, 30
- Citrate cycle (TCA cycle): 17, 16
- Methane metabolism: 16, 33
- Terpenoid backbone biosynthesis: 15, 14
- Lysine biosynthesis: 15, 19
- Carbon fixation in photosynthetic organisms: 14, 13
- Carbon fixation pathways in prokaryotes: 14, 34
- Pantothenate and CoA biosynthesis: 14, 11
- Peptidoglycan biosynthesis: 14, 12
- Glycerophospholipid metabolism: 13, 12
- Reactions with no subsystem: 12, 28
- Butanoate metabolism: 12, 16
- Tyrosine metabolism: 12, 7
- Valine, leucine and isoleucine degradation: 11, 6
- Ubiquinone and other terpenoid-quinone biosynthesis: 11, 7
- Histidine metabolism: 11, 12
- Selenocompound metabolism: 11, 11
- Glycerolipid metabolism: 10, 12
- Thiamine metabolism: 10, 9
- Nicotinate and nicotinamide metabolism: 10, 8
- Biotin metabolism: 10, 9
- Sulfur metabolism: 9, 6
- Valine, leucine and isoleucine biosynthesis: 9, 2
- Riboflavin metabolism: 9, 5
- Pentose and glucuronate interconversions: 8, 7
- Propanoate metabolism: 8, 22
- Glyoxylate and dicarboxylate metabolism: 8, 11
- Vitamin B6 metabolism: 8, 3
- Glutathione metabolism: 7, 11
- D-Glutamine and D-glutamate metabolism: 6, 5
- Nitrogen metabolism: 6, 5
- Phenylalanine metabolism: 6, 3
- Biosynthesis of unsaturated fatty acids: 5, 7
- Xylene degradation: 5, 3
- Taurine and hypotaurine metabolism: 5, 6
- Carotenoid biosynthesis: 5, 2
- Inositol phosphate metabolism: 4, 2
- Streptomycin biosynthesis: 4, 4
- Cyanoamino acid metabolism: 3, 5
- Glucosinolate biosynthesis: 3, 1
- Benzoate degradation: 3, 4
- beta-Alanine metabolism: 3, 2
- Phosphonate and phosphinate metabolism: 3, 3
- D-Alanine metabolism: 3, 5
- Polycyclic aromatic hydrocarbon degradation: 3, 1
- Chloroalkane and chloroalkene degradation: 3, 2
- Ascorbate and aldarate metabolism: 2, 4
- Synthesis and degradation of ketone bodies: 2, 2
- C5-Branched dibasic acid metabolism: 2, 2
- Novobiocin biosynthesis: 2, 2
- Isoquinoline alkaloid biosynthesis: 2, 1
- Tropane, piperidine and pyridine alkaloid biosynthesis: 2, 1
- Dioxin degradation: 2, 2
- Arachidonic acid metabolism: 2, 1
- Naphthalene degradation: 2, 1
- Lipoic acid metabolism: 2, 2
- Porphyrin and chlorophyll metabolism: 2, 2
- Primary bile acid biosynthesis: 2, 4
- Benzoxazinoid biosynthesis: 1, 1
- Butirosin and neomycin biosynthesis: 1, 1
- Polyketide sugar unit biosynthesis: 1, 1
- Biosynthesis of vancomycin group antibiotics: 1, 1
- Tetracycline biosynthesis: 1, 9
- Aflatoxin biosynthesis: 1, 9
- Toluene degradation: 1, 1
- Chlorocyclohexane and chlorobenzene degradation: 1, 1
- Zeatin biosynthesis: 1, 1
- Biosynthesis of ansamycins: 1, 2
- Caprolactam degradation: 1, 1
- Aminobenzoate degradation: 1, 1

Biomass reaction BIOMASS_REACTION: glycine + L-tyrosine zwitterion + L-aspartate(1-) + L-lysinium(1+) + L-threonine zwitterion + L-isoleucine zwitterion + L-leucine zwitterion + L-valine zwitterion + L-argininium(1+) + L-asparagine zwitterion + glutamate(1-) + L-glutamine zwitterion + L-proline + L-histidine zwitterion + L-alanine zwitterion + L-serine + L-cysteine zwitterion + L-methionine zwitterion + L-phenylalanine + L-tryptophan zwitterion + AMP + GMP(3-) + CMP + UMP(2-) + dAMP + dGMP(2-) + dCMP(2-) + dTMP + glycogen + ATP => ADP + phosphate + biomass